A KEGG organism pathway
Organism: Synechococcus sp. NB0720_010 (Prokaryotes > Bacteria > Cyanobacteriota > Synechococcus)
Derived from the reference map by orthology, which does not show that the pathway is active here.
Only part of this genome's gene assignments is listed here.

[Reactions]
* O-Phospho-4-hydroxy-L-threonine => 2-Amino-3-oxo-4-phosphonooxybutyrate. O-Phospho-4-hydroxy-L-threonine + NAD+ <=> 2-Amino-3-oxo-4-phosphonooxybutyrate + NADH + H+ (R05681, EC 1.1.1.262). Catalysed by 4-hydroxythreonine-4-phosphate dehydrogenase: pdxA (LY254_08350).
* 2-Amino-3-oxo-4-phosphonooxybutyrate => 3-Amino-2-oxopropyl phosphate. 2-Amino-3-oxo-4-phosphonooxybutyrate <=> 3-Amino-2-oxopropyl phosphate + CO2 (R07406, EC 1.1.1.262). Catalysed by 4-hydroxythreonine-4-phosphate dehydrogenase: pdxA.
* O-Phospho-4-hydroxy-L-threonine => 4-Hydroxy-L-threonine. O-Phospho-4-hydroxy-L-threonine + H2O <=> 4-Hydroxy-L-threonine + Orthophosphate (R05086, EC 4.2.3.1). Catalysed by threonine synthase: thrC (LY254_02695), thrC (LY254_07855).

Name of this pathway: Vitamin B6 metabolism - Synechococcus sp. NB0720_010
KEGG pathway syno00750
Class: Metabolism > Metabolism of cofactors and vitamins
